Fatty Acid Degradation in Bacillus subtilis subsp. subtilis str. 168
Subsystem of NeL2_transposed_filled_constrained (YahyaFarooqi/AntiGEM), a genome-scale metabolic model of Bacillus subtilis subsp. subtilis str. 168. It holds 5 reactions and 9 genes.
The model file names no subsystems; reactions are grouped by the subsystem or pathway that their identifiers have in BiGG, VMH, KEGG or MetaCyc, so a group may be only a fragment of its pathway.

1. Acyl-CoA dehydrogenase (hexanoyl-CoA), EC 1.3.1.44
   H+ + Trans-Hex-2-enoyl-CoA + NADH → Hexanoyl-CoA (n-C6:0CoA) + NAD+  (cytosol)
   Genes: acdA or mmgC

2. Acyl-CoA dehydrogenase (butanoyl-CoA), EC 1.3.1.44, 1.3.99.2, 1.3.1.9
   Crotonoyl-CoA + H+ + NADH → Butanoyl-CoA + NAD+  (cytosol)
   Genes: fadE or mmgC or acdA or ldeJ or ydbM

3. Acyl-CoA dehydrogenase (octanoyl-CoA), EC 1.3.99.3
   H+ + NADH + Trans-Oct-2-enoyl-CoA → NAD+ + Octanoyl-CoA (n-C8:0CoA)  (cytosol)
   Genes: mmgC or acdA

4. Acyl-CoA dehydrogenase (tetradecanoyl-CoA), EC 1.3.99.3
   H+ + NADH + Trans-Tetradec-2-enoyl-CoA → NAD+ + Tetradecanoyl-CoA (n-C14:0CoA)  (cytosol)
   Genes: acdA or mmgC

5. Fatty acid  CoA ligase  octadecanoate, EC 6.2.1.3
   ATP + CoA + Octadecanoate (n-C18:0) → AMP + Diphosphate + Stearyl CoA n C180CoA  (cytosol)
   Genes: lcfB or yhfT or ldeI or lcfA